Fatty acid metabolism - Sporomusa ovata
KEGG pathway sova01212
Organism: Sporomusa ovata (Prokaryotes > Bacteria > other Bacillota > Sporomusa)
Genes are placed on KEGG's reference pathway by orthology. The organism may not use every step.
Only part of this genome's gene assignments is listed here.
Class: Pathway map

[Fatty acid biosynthesis, elongation (module M00083, complete in this genome)]
1) Acetyl-[acyl-carrier protein] + Malonyl-[acyl-carrier protein] => Acetoacetyl-[acp]. Acetyl-[acyl-carrier protein] + Malonyl-[acyl-carrier protein] <=> Acetoacetyl-[acp] + CO2 + Acyl-carrier protein (R04355, EC 2.3.1.179). Catalysed by 3-oxoacyl-[acyl-carrier-protein] synthase II: fabF (SOV_17710).
2) Acetoacetyl-[acp] => (3R)-3-Hydroxybutanoyl-[acyl-carrier protein]. (3R)-3-Hydroxybutanoyl-[acyl-carrier protein] + NADP+ <=> Acetoacetyl-[acp] + NADPH + H+ (R04533, EC 1.1.1.100). Catalysed by 3-oxoacyl-[acyl-carrier protein] reductase: fabG (SOV_17680).
3) (3R)-3-Hydroxybutanoyl-[acyl-carrier protein] => But-2-enoyl-[acyl-carrier protein]. (3R)-3-Hydroxybutanoyl-[acyl-carrier protein] <=> But-2-enoyl-[acyl-carrier protein] + H2O (R04428, EC 4.2.1.59). Catalysed by 3-hydroxyacyl-[acyl-carrier-protein] dehydratase: fabZ (SOV_41120).
4) But-2-enoyl-[acyl-carrier protein] => Butyryl-[acp]. Butyryl-[acp] + NAD+ <=> But-2-enoyl-[acyl-carrier protein] + NADH + H+ (R04429, EC 1.3.1.9). Catalysed by enoyl-[acyl-carrier protein] reductase II: SOV_17660.
5) Butyryl-[acp] + Malonyl-[acyl-carrier protein] => 3-Oxohexanoyl-[acp]. Butyryl-[acp] + Malonyl-[acyl-carrier protein] <=> 3-Oxohexanoyl-[acp] + CO2 + Acyl-carrier protein (R04952, EC 2.3.1.179). Catalysed by 3-oxoacyl-[acyl-carrier-protein] synthase II: fabF.
6) 3-Oxohexanoyl-[acp] => (3R)-3-Hydroxyhexanoyl-[acyl-carrier protein]. (3R)-3-Hydroxyhexanoyl-[acyl-carrier protein] + NADP+ <=> 3-Oxohexanoyl-[acp] + NADPH + H+ (R04953, EC 1.1.1.100). Catalysed by 3-oxoacyl-[acyl-carrier protein] reductase: fabG.
7) (3R)-3-Hydroxyhexanoyl-[acyl-carrier protein] => trans-Hex-2-enoyl-[acp]. (3R)-3-Hydroxyhexanoyl-[acyl-carrier protein] <=> trans-Hex-2-enoyl-[acp] + H2O (R04954, EC 4.2.1.59). Catalysed by 3-hydroxyacyl-[acyl-carrier-protein] dehydratase: fabZ.
8) trans-Hex-2-enoyl-[acp] => Hexanoyl-[acp]. Hexanoyl-[acp] + NAD+ <=> trans-Hex-2-enoyl-[acp] + NADH + H+ (R04955, EC 1.3.1.9). Catalysed by enoyl-[acyl-carrier protein] reductase II: SOV_17660.
9) Hexanoyl-[acp] + Malonyl-[acyl-carrier protein] => 3-Oxooctanoyl-[acp]. Hexanoyl-[acp] + Malonyl-[acyl-carrier protein] <=> 3-Oxooctanoyl-[acp] + CO2 + Acyl-carrier protein (R04957, EC 2.3.1.179). Catalysed by 3-oxoacyl-[acyl-carrier-protein] synthase II: fabF.
10) 3-Oxooctanoyl-[acp] => (3R)-3-Hydroxyoctanoyl-[acyl-carrier protein]. (3R)-3-Hydroxyoctanoyl-[acyl-carrier protein] + NADP+ <=> 3-Oxooctanoyl-[acp] + NADPH + H+ (R04536, EC 1.1.1.100). Catalysed by 3-oxoacyl-[acyl-carrier protein] reductase: fabG.
11) (3R)-3-Hydroxyoctanoyl-[acyl-carrier protein] => trans-Oct-2-enoyl-[acp]. (3R)-3-Hydroxyoctanoyl-[acyl-carrier protein] <=> trans-Oct-2-enoyl-[acp] + H2O (R04537, EC 4.2.1.59). Catalysed by 3-hydroxyacyl-[acyl-carrier-protein] dehydratase: fabZ.
12) trans-Oct-2-enoyl-[acp] => Octanoyl-[acp]. Octanoyl-[acp] + NAD+ <=> trans-Oct-2-enoyl-[acp] + NADH + H+ (R04958, EC 1.3.1.9). Catalysed by enoyl-[acyl-carrier protein] reductase II: SOV_17660.
13) Octanoyl-[acp] + Malonyl-[acyl-carrier protein] => 3-Oxodecanoyl-[acp]. Octanoyl-[acp] + Malonyl-[acyl-carrier protein] <=> 3-Oxodecanoyl-[acp] + CO2 + Acyl-carrier protein (R04960, EC 2.3.1.179). Catalysed by 3-oxoacyl-[acyl-carrier-protein] synthase II: fabF.
14) 3-Oxodecanoyl-[acp] => (3R)-3-Hydroxydecanoyl-[acyl-carrier protein]. (3R)-3-Hydroxydecanoyl-[acyl-carrier protein] + NADP+ <=> 3-Oxodecanoyl-[acp] + NADPH (R04534, EC 1.1.1.100). Catalysed by 3-oxoacyl-[acyl-carrier protein] reductase: fabG.
15) (3R)-3-Hydroxydecanoyl-[acyl-carrier protein] => trans-Dec-2-enoyl-[acp]. (3R)-3-Hydroxydecanoyl-[acyl-carrier protein] <=> trans-Dec-2-enoyl-[acp] + H2O (R04535, EC 4.2.1.59). Catalysed by 3-hydroxyacyl-[acyl-carrier-protein] dehydratase: fabZ.
16) trans-Dec-2-enoyl-[acp] => Decanoyl-[acp]. Decanoyl-[acp] + NAD+ <=> trans-Dec-2-enoyl-[acp] + NADH + H+ (R04961, EC 1.3.1.9). Catalysed by enoyl-[acyl-carrier protein] reductase II: SOV_17660.
17) Decanoyl-[acp] + Malonyl-[acyl-carrier protein] => 3-Oxododecanoyl-[acp]. Decanoyl-[acp] + Malonyl-[acyl-carrier protein] <=> 3-Oxododecanoyl-[acp] + CO2 + Acyl-carrier protein (R04963, EC 2.3.1.179). Catalysed by 3-oxoacyl-[acyl-carrier-protein] synthase II: fabF.
18) 3-Oxododecanoyl-[acp] => (3R)-3-Hydroxydodecanoyl-[acyl-carrier protein]. (3R)-3-Hydroxydodecanoyl-[acyl-carrier protein] + NADP+ <=> 3-Oxododecanoyl-[acp] + NADPH + H+ (R04964, EC 1.1.1.100). Catalysed by 3-oxoacyl-[acyl-carrier protein] reductase: fabG.
19) (3R)-3-Hydroxydodecanoyl-[acyl-carrier protein] => trans-Dodec-2-enoyl-[acp]. (3R)-3-Hydroxydodecanoyl-[acyl-carrier protein] <=> trans-Dodec-2-enoyl-[acp] + H2O (R04965, EC 4.2.1.59). Catalysed by 3-hydroxyacyl-[acyl-carrier-protein] dehydratase: fabZ.
20) trans-Dodec-2-enoyl-[acp] => Dodecanoyl-[acyl-carrier protein]. Dodecanoyl-[acyl-carrier protein] + NAD+ <=> trans-Dodec-2-enoyl-[acp] + NADH + H+ (R04724, EC 1.3.1.9). Catalysed by enoyl-[acyl-carrier protein] reductase II: SOV_17660.
21) Dodecanoyl-[acyl-carrier protein] + Malonyl-[acyl-carrier protein] => 3-Oxotetradecanoyl-[acp]. Dodecanoyl-[acyl-carrier protein] + Malonyl-[acyl-carrier protein] <=> 3-Oxotetradecanoyl-[acp] + CO2 + Acyl-carrier protein (R04726, EC 2.3.1.179). Catalysed by 3-oxoacyl-[acyl-carrier-protein] synthase II: fabF.
22) 3-Oxotetradecanoyl-[acp] => (3R)-3-Hydroxytetradecanoyl-[acyl-carrier protein]. (3R)-3-Hydroxytetradecanoyl-[acyl-carrier protein] + NADP+ <=> 3-Oxotetradecanoyl-[acp] + NADPH + H+ (R04566, EC 1.1.1.100). Catalysed by 3-oxoacyl-[acyl-carrier protein] reductase: fabG.
23) (3R)-3-Hydroxytetradecanoyl-[acyl-carrier protein] => trans-Tetradec-2-enoyl-[acp]. (3R)-3-Hydroxytetradecanoyl-[acyl-carrier protein] <=> trans-Tetradec-2-enoyl-[acp] + H2O (R04568, EC 4.2.1.59). Catalysed by 3-hydroxyacyl-[acyl-carrier-protein] dehydratase: fabZ.
24) trans-Tetradec-2-enoyl-[acp] => Tetradecanoyl-[acp]. Tetradecanoyl-[acp] + NAD+ <=> trans-Tetradec-2-enoyl-[acp] + NADH + H+ (R04966, EC 1.3.1.9). Catalysed by enoyl-[acyl-carrier protein] reductase II: SOV_17660.
25) Tetradecanoyl-[acp] + Malonyl-[acyl-carrier protein] => 3-Oxohexadecanoyl-[acp]. Tetradecanoyl-[acp] + Malonyl-[acyl-carrier protein] <=> 3-Oxohexadecanoyl-[acp] + CO2 + Acyl-carrier protein (R04968, EC 2.3.1.179). Catalysed by 3-oxoacyl-[acyl-carrier-protein] synthase II: fabF.
26) 3-Oxohexadecanoyl-[acp] => (3R)-3-Hydroxypalmitoyl-[acyl-carrier protein]. (3R)-3-Hydroxypalmitoyl-[acyl-carrier protein] + NADP+ <=> 3-Oxohexadecanoyl-[acp] + NADPH + H+ (R04543, EC 1.1.1.100). Catalysed by 3-oxoacyl-[acyl-carrier protein] reductase: fabG.
27) (3R)-3-Hydroxypalmitoyl-[acyl-carrier protein] => trans-Hexadec-2-enoyl-[acp]. (3R)-3-Hydroxypalmitoyl-[acyl-carrier protein] <=> trans-Hexadec-2-enoyl-[acp] + H2O (R04544, EC 4.2.1.59). Catalysed by 3-hydroxyacyl-[acyl-carrier-protein] dehydratase: fabZ.
28) trans-Hexadec-2-enoyl-[acp] => Hexadecanoyl-[acp]. Hexadecanoyl-[acp] + NAD+ <=> trans-Hexadec-2-enoyl-[acp] + NADH + H+ (R04969, EC 1.3.1.9). Catalysed by enoyl-[acyl-carrier protein] reductase II: SOV_17660.

[Fatty acid biosynthesis, initiation (module M00082, partly present)]
1) Acetyl-CoA => Malonyl-CoA. ATP + Acetyl-CoA + HCO3- <=> ADP + Orthophosphate + Malonyl-CoA (R00742, EC 6.4.1.2). Catalysed by acetyl-CoA carboxylase, biotin carboxylase subunit: accC_1 (SOV_02280), accC_2 (SOV_45070); acetyl-CoA carboxylase biotin carboxyl carrier protein: accB (SOV_45080).
2) Malonyl-CoA => Malonyl-[acyl-carrier protein]. Malonyl-CoA + Acyl-carrier protein <=> CoA + Malonyl-[acyl-carrier protein] (R01626, EC 2.3.1.39). Catalysed by [acyl-carrier-protein] S-malonyltransferase: fabD (SOV_17670).
3) From the substrate of step 1: Acetyl-CoA => Acetyl-[acyl-carrier protein]. Reaction R01624.
4) Acetyl-[acyl-carrier protein] + Malonyl-[acyl-carrier protein] => Acetoacetyl-[acp]. Reaction R04355 (fabF), as in step 1 of module M00083.
Alternative to steps 3-4: Acetyl-CoA + Malonyl-[acyl-carrier protein] => Acetoacetyl-[acp]. Acetyl-CoA + Malonyl-[acyl-carrier protein] <=> Acetoacetyl-[acp] + CoA + CO2 (R10707, EC 2.3.1.180). Catalysed by 3-oxoacyl-[acyl-carrier-protein] synthase III: fabHA (SOV_17650), fabH (SOV_21140).

[Further reactions]
Hexadecanoic acid => Palmitoyl-CoA. ATP + Hexadecanoic acid + CoA <=> AMP + Palmitoyl-CoA + Diphosphate (R01280, EC 6.2.1.3). Catalysed by long-chain-fatty-acid---CoA ligase: lcfB_2 (SOV_11080), SOV_29620.
Hexadecanoyl-[acp] => 3-Oxostearoyl-[acp]. Hexadecanoyl-[acp] + Malonyl-[acyl-carrier protein] <=> 3-Oxostearoyl-[acp] + Acyl-carrier protein + CO2 (R07762, EC 2.3.1.179). Catalysed by 3-oxoacyl-[acyl-carrier-protein] synthase II: fabF.
3-Oxostearoyl-[acp] => (3R)-3-Hydroxyoctadecanoyl-[acyl-carrier protein]. 3-Oxostearoyl-[acp] + NADPH + H+ <=> (3R)-3-Hydroxyoctadecanoyl-[acyl-carrier protein] + NADP+ (R07763, EC 1.1.1.100). Catalysed by 3-oxoacyl-[acyl-carrier protein] reductase: fabG.
(3R)-3-Hydroxyoctadecanoyl-[acyl-carrier protein] => (2E)-Octadecenoyl-[acp]. (3R)-3-Hydroxyoctadecanoyl-[acyl-carrier protein] <=> (2E)-Octadecenoyl-[acp] + H2O (R07764, EC 2.3.1.-, 4.2.1.-). Catalysed by 3-hydroxyacyl-[acyl-carrier-protein] dehydratase: fabZ.
(2E)-Octadecenoyl-[acp] => Octadecanoyl-[acyl-carrier protein]. (2E)-Octadecenoyl-[acp] + NADH + H+ <=> Octadecanoyl-[acyl-carrier protein] + NAD+ (R07765, EC 1.3.1.9). Catalysed by enoyl-[acyl-carrier protein] reductase II: SOV_17660.

[Modules complete in this genome]
beta-Oxidation, acyl-CoA synthesis (M00086)
Fatty acid biosynthesis, elongation (M00083)
